The Consensus Genome-Scale Metabolic Model of Yeast (hongzhonglu/digital_cell_course): Transport [erm, lp]
Organism: Saccharomyces cerevisiae S288C
78 reactions.

1. laurate transport, ER membrane-lipid particle (r_3681)
   laurate [endoplasmic reticulum membrane] <-> laurate [lipid particle]
   MetaNetX MNXR135773

2. myristate transport, ER membrane-lipid particle (r_3682)
   myristate [endoplasmic reticulum membrane] <-> myristate [lipid particle]
   MetaNetX MNXR128297

3. lignoceric acid transport, ER membrane-lipid particle (r_3683)
   lignoceric acid [endoplasmic reticulum membrane] <-> lignoceric acid [lipid particle]
   MetaNetX MNXR128298

4. cerotic acid transport, ER membrane-lipid particle (r_3684)
   cerotic acid [endoplasmic reticulum membrane] <-> cerotic acid [lipid particle]
   MetaNetX MNXR136128

5. TAG (1-16:0, 2-16:1, 3-16:0) transport, ER membrane-lipid particle (r_3685)
   triglyceride (1-16:0, 2-16:1, 3-16:0) [endoplasmic reticulum membrane] <-> triglyceride (1-16:0, 2-16:1, 3-16:0) [lipid particle]

6. TAG (1-16:0, 2-16:1, 3-16:1) transport, ER membrane-lipid particle (r_3686)
   triglyceride (1-16:0, 2-16:1, 3-16:1) [endoplasmic reticulum membrane] <-> triglyceride (1-16:0, 2-16:1, 3-16:1) [lipid particle]

7. TAG (1-16:0, 2-16:1, 3-18:0) transport, ER membrane-lipid particle (r_3687)
   triglyceride (1-16:0, 2-16:1, 3-18:0) [endoplasmic reticulum membrane] <-> triglyceride (1-16:0, 2-16:1, 3-18:0) [lipid particle]

8. TAG (1-16:0, 2-16:1, 3-18:1) transport, ER membrane-lipid particle (r_3688)
   triglyceride (1-16:0, 2-16:1, 3-18:1) [endoplasmic reticulum membrane] <-> triglyceride (1-16:0, 2-16:1, 3-18:1) [lipid particle]

9. TAG (1-16:1, 2-16:1, 3-16:0) transport, ER membrane-lipid particle (r_3689)
   triglyceride (1-16:1, 2-16:1, 3-16:0) [endoplasmic reticulum membrane] <-> triglyceride (1-16:1, 2-16:1, 3-16:0) [lipid particle]

10. TAG (1-16:1, 2-16:1, 3-16:1) transport, ER membrane-lipid particle (r_3690)
   triglyceride (1-16:1, 2-16:1, 3-16:1) [endoplasmic reticulum membrane] <-> triglyceride (1-16:1, 2-16:1, 3-16:1) [lipid particle]

11. TAG (1-16:1, 2-16:1, 3-18:0) transport, ER membrane-lipid particle (r_3691)
   triglyceride (1-16:1, 2-16:1, 3-18:0) [endoplasmic reticulum membrane] <-> triglyceride (1-16:1, 2-16:1, 3-18:0) [lipid particle]

12. TAG (1-16:1, 2-16:1, 3-18:1) transport, ER membrane-lipid particle (r_3692)
   triglyceride (1-16:1, 2-16:1, 3-18:1) [endoplasmic reticulum membrane] <-> triglyceride (1-16:1, 2-16:1, 3-18:1) [lipid particle]

13. TAG (1-18:0, 2-16:1, 3-16:0) transport, ER membrane-lipid particle (r_3693)
   triglyceride (1-18:0, 2-16:1, 3-16:0) [endoplasmic reticulum membrane] <-> triglyceride (1-18:0, 2-16:1, 3-16:0) [lipid particle]

14. TAG (1-18:0, 2-16:1, 3-16:1) transport, ER membrane-lipid particle (r_3694)
   triglyceride (1-18:0, 2-16:1, 3-16:1) [endoplasmic reticulum membrane] <-> triglyceride (1-18:0, 2-16:1, 3-16:1) [lipid particle]

15. TAG (1-18:0, 2-16:1, 3-18:0) transport, ER membrane-lipid particle (r_3695)
   triglyceride (1-18:0, 2-16:1, 3-18:0) [endoplasmic reticulum membrane] <-> triglyceride (1-18:0, 2-16:1, 3-18:0) [lipid particle]

16. TAG (1-18:0, 2-16:1, 3-18:1) transport, ER membrane-lipid particle (r_3696)
   triglyceride (1-18:0, 2-16:1, 3-18:1) [endoplasmic reticulum membrane] <-> triglyceride (1-18:0, 2-16:1, 3-18:1) [lipid particle]

17. TAG (1-18:1, 2-16:1, 3-16:0) transport, ER membrane-lipid particle (r_3697)
   triglyceride (1-18:1, 2-16:1, 3-16:0) [endoplasmic reticulum membrane] <-> triglyceride (1-18:1, 2-16:1, 3-16:0) [lipid particle]

18. TAG (1-18:1, 2-16:1, 3-16:1) transport, ER membrane-lipid particle (r_3698)
   triglyceride (1-18:1, 2-16:1, 3-16:1) [endoplasmic reticulum membrane] <-> triglyceride (1-18:1, 2-16:1, 3-16:1) [lipid particle]

19. TAG (1-18:1, 2-16:1, 3-18:0) transport, ER membrane-lipid particle (r_3699)
   triglyceride (1-18:1, 2-16:1, 3-18:0) [endoplasmic reticulum membrane] <-> triglyceride (1-18:1, 2-16:1, 3-18:0) [lipid particle]

20. TAG (1-18:1, 2-16:1, 3-18:1) transport, ER membrane-lipid particle (r_3700)
   triglyceride (1-18:1, 2-16:1, 3-18:1) [endoplasmic reticulum membrane] <-> triglyceride (1-18:1, 2-16:1, 3-18:1) [lipid particle]

21. TAG (1-16:0, 2-18:1, 3-16:0) transport, ER membrane-lipid particle (r_3701)
   triglyceride (1-16:0, 2-18:1, 3-16:0) [endoplasmic reticulum membrane] <-> triglyceride (1-16:0, 2-18:1, 3-16:0) [lipid particle]

22. TAG (1-16:0, 2-18:1, 3-16:1) transport, ER membrane-lipid particle (r_3702)
   triglyceride (1-16:0, 2-18:1, 3-16:1) [endoplasmic reticulum membrane] <-> triglyceride (1-16:0, 2-18:1, 3-16:1) [lipid particle]

23. TAG (1-16:0, 2-18:1, 3-18:0) transport, ER membrane-lipid particle (r_3703)
   triglyceride (1-16:0, 2-18:1, 3-18:0) [endoplasmic reticulum membrane] <-> triglyceride (1-16:0, 2-18:1, 3-18:0) [lipid particle]

24. TAG (1-16:0, 2-18:1, 3-18:1) transport, ER membrane-lipid particle (r_3704)
   triglyceride (1-16:0, 2-18:1, 3-18:1) [endoplasmic reticulum membrane] <-> triglyceride (1-16:0, 2-18:1, 3-18:1) [lipid particle]

25. TAG (1-16:1, 2-18:1, 3-16:0) transport, ER membrane-lipid particle (r_3705)
   triglyceride (1-16:1, 2-18:1, 3-16:0) [endoplasmic reticulum membrane] <-> triglyceride (1-16:1, 2-18:1, 3-16:0) [lipid particle]

26. TAG (1-16:1, 2-18:1, 3-16:1) transport, ER membrane-lipid particle (r_3706)
   triglyceride (1-16:1, 2-18:1, 3-16:1) [endoplasmic reticulum membrane] <-> triglyceride (1-16:1, 2-18:1, 3-16:1) [lipid particle]

27. TAG (1-16:1, 2-18:1, 3-18:0) transport, ER membrane-lipid particle (r_3707)
   triglyceride (1-16:1, 2-18:1, 3-18:0) [endoplasmic reticulum membrane] <-> triglyceride (1-16:1, 2-18:1, 3-18:0) [lipid particle]

28. TAG (1-16:1, 2-18:1, 3-18:1) transport, ER membrane-lipid particle (r_3708)
   triglyceride (1-16:1, 2-18:1, 3-18:1) [endoplasmic reticulum membrane] <-> triglyceride (1-16:1, 2-18:1, 3-18:1) [lipid particle]

29. TAG (1-18:0, 2-18:1, 3-16:0) transport, ER membrane-lipid particle (r_3709)
   triglyceride (1-18:0, 2-18:1, 3-16:0) [endoplasmic reticulum membrane] <-> triglyceride (1-18:0, 2-18:1, 3-16:0) [lipid particle]

30. TAG (1-18:0, 2-18:1, 3-16:1) transport, ER membrane-lipid particle (r_3710)
   triglyceride (1-18:0, 2-18:1, 3-16:1) [endoplasmic reticulum membrane] <-> triglyceride (1-18:0, 2-18:1, 3-16:1) [lipid particle]

31. TAG (1-18:0, 2-18:1, 3-18:0) transport, ER membrane-lipid particle (r_3711)
   triglyceride (1-18:0, 2-18:1, 3-18:0) [endoplasmic reticulum membrane] <-> triglyceride (1-18:0, 2-18:1, 3-18:0) [lipid particle]

32. TAG (1-18:0, 2-18:1, 3-18:1) transport, ER membrane-lipid particle (r_3712)
   triglyceride (1-18:0, 2-18:1, 3-18:1) [endoplasmic reticulum membrane] <-> triglyceride (1-18:0, 2-18:1, 3-18:1) [lipid particle]

33. TAG (1-18:1, 2-18:1, 3-16:0) transport, ER membrane-lipid particle (r_3713)
   triglyceride (1-18:1, 2-18:1, 3-16:0) [endoplasmic reticulum membrane] <-> triglyceride (1-18:1, 2-18:1, 3-16:0) [lipid particle]

34. TAG (1-18:1, 2-18:1, 3-16:1) transport, ER membrane-lipid particle (r_3714)
   triglyceride (1-18:1, 2-18:1, 3-16:1) [endoplasmic reticulum membrane] <-> triglyceride (1-18:1, 2-18:1, 3-16:1) [lipid particle]

35. TAG (1-18:1, 2-18:1, 3-18:0) transport, ER membrane-lipid particle (r_3715)
   triglyceride (1-18:1, 2-18:1, 3-18:0) [endoplasmic reticulum membrane] <-> triglyceride (1-18:1, 2-18:1, 3-18:0) [lipid particle]

36. TAG (1-18:1, 2-18:1, 3-18:1) transport, ER membrane-lipid particle (r_3716)
   triglyceride (1-18:1, 2-18:1, 3-18:1) [endoplasmic reticulum membrane] <-> triglyceride (1-18:1, 2-18:1, 3-18:1) [lipid particle]

37. episterol transport, ER membrane-lipid particle (r_3717)
   episterol [endoplasmic reticulum membrane] <-> episterol [lipid particle]
   MetaNetX MNXR97944

38. fecosterol transport, ER membrane-lipid particle (r_3718)
   fecosterol [endoplasmic reticulum membrane] <-> fecosterol [lipid particle]
   MetaNetX MNXR99529

39. lanosterol transport, ER membrane-lipid particle (r_3719)
   lanosterol [endoplasmic reticulum membrane] <-> lanosterol [lipid particle]
   MetaNetX MNXR101014

40. zymosterol transport, ER membrane-lipid particle (r_3720)
   zymosterol [endoplasmic reticulum membrane] <-> zymosterol [lipid particle]
   MetaNetX MNXR105285

41. ergosteryl palmitoleate transport, ER membrane-lipid particle (r_3721)
   ergosteryl palmitoleate [endoplasmic reticulum membrane] <-> ergosteryl palmitoleate [lipid particle]

42. ergosteryl oleate transport, ER membrane-lipid particle (r_3722)
   ergosteryl oleate [endoplasmic reticulum membrane] <-> ergosteryl oleate [lipid particle]

43. episteryl palmitoleate transport, ER membrane-lipid particle (r_3723)
   episteryl palmitoleate [endoplasmic reticulum membrane] <-> episteryl palmitoleate [lipid particle]

44. episteryl oleate transport, ER membrane-lipid particle (r_3724)
   episteryl oleate [endoplasmic reticulum membrane] <-> episteryl oleate [lipid particle]

45. fecosteryl palmitoleate transport, ER membrane-lipid particle (r_3725)
   fecosteryl palmitoleate [endoplasmic reticulum membrane] <-> fecosteryl palmitoleate [lipid particle]

46. fecosteryl oleate transport, ER membrane-lipid particle (r_3726)
   fecosteryl oleate [endoplasmic reticulum membrane] <-> fecosteryl oleate [lipid particle]

47. lanosteryl palmitoleate transport, ER membrane-lipid particle (r_3727)
   lanosteryl palmitoleate [endoplasmic reticulum membrane] <-> lanosteryl palmitoleate [lipid particle]

48. lanosteryl oleate transport, ER membrane-lipid particle (r_3728)
   lanosteryl oleate [endoplasmic reticulum membrane] <-> lanosteryl oleate [lipid particle]

49. zymosteryl palmitoleate transport, ER membrane-lipid particle (r_3729)
   zymosteryl palmitoleate [endoplasmic reticulum membrane] <-> zymosteryl palmitoleate [lipid particle]

50. zymosteryl oleate transport, ER membrane-lipid particle (r_3730)
   zymosteryl oleate [endoplasmic reticulum membrane] <-> zymosteryl oleate [lipid particle]

51. phosphatidylcholine (1-16:0, 2-16:1) transport, ER membrane-lipid particle (r_3731)
   phosphatidylcholine (1-16:0, 2-16:1) [endoplasmic reticulum membrane] <-> phosphatidylcholine (1-16:0, 2-16:1) [lipid particle]

52. phosphatidylcholine (1-16:1, 2-16:1) transport, ER membrane-lipid particle (r_3732)
   phosphatidylcholine (1-16:1, 2-16:1) [endoplasmic reticulum membrane] <-> phosphatidylcholine (1-16:1, 2-16:1) [lipid particle]

53. phosphatidylcholine (1-18:0, 2-16:1) transport, ER membrane-lipid particle (r_3733)
   phosphatidylcholine (1-18:0, 2-16:1) [endoplasmic reticulum membrane] <-> phosphatidylcholine (1-18:0, 2-16:1) [lipid particle]

54. phosphatidylcholine (1-18:1, 2-16:1) transport, ER membrane-lipid particle (r_3734)
   phosphatidylcholine (1-18:1, 2-16:1) [endoplasmic reticulum membrane] <-> phosphatidylcholine (1-18:1, 2-16:1) [lipid particle]

55. phosphatidylcholine (1-16:0, 2-18:1) transport, ER membrane-lipid particle (r_3735)
   phosphatidylcholine (1-16:0, 2-18:1) [endoplasmic reticulum membrane] <-> phosphatidylcholine (1-16:0, 2-18:1) [lipid particle]

56. phosphatidylcholine (1-16:1, 2-18:1) transport, ER membrane-lipid particle (r_3736)
   phosphatidylcholine (1-16:1, 2-18:1) [endoplasmic reticulum membrane] <-> phosphatidylcholine (1-16:1, 2-18:1) [lipid particle]

57. phosphatidylcholine (1-18:0, 2-18:1) transport, ER membrane-lipid particle (r_3737)
   phosphatidylcholine (1-18:0, 2-18:1) [endoplasmic reticulum membrane] <-> phosphatidylcholine (1-18:0, 2-18:1) [lipid particle]

58. phosphatidylcholine (1-18:1, 2-18:1) transport, ER membrane-lipid particle (r_3738)
   phosphatidylcholine (1-18:1, 2-18:1) [endoplasmic reticulum membrane] <-> phosphatidylcholine (1-18:1, 2-18:1) [lipid particle]

59. phosphatidylethanolamine (1-16:0, 2-16:1) transport, ER membrane-lipid particle (r_3739)
   phosphatidylethanolamine (1-16:0, 2-16:1) [endoplasmic reticulum membrane] <-> phosphatidylethanolamine (1-16:0, 2-16:1) [lipid particle]

60. phosphatidylethanolamine (1-16:1, 2-16:1) transport, ER membrane-lipid particle (r_3740)
   phosphatidylethanolamine (1-16:1, 2-16:1) [endoplasmic reticulum membrane] <-> phosphatidylethanolamine (1-16:1, 2-16:1) [lipid particle]

61. phosphatidylethanolamine (1-18:0, 2-16:1) transport, ER membrane-lipid particle (r_3741)
   phosphatidylethanolamine (1-18:0, 2-16:1) [endoplasmic reticulum membrane] <-> phosphatidylethanolamine (1-18:0, 2-16:1) [lipid particle]

62. phosphatidylethanolamine (1-18:1, 2-16:1) transport, ER membrane-lipid particle (r_3742)
   phosphatidylethanolamine (1-18:1, 2-16:1) [endoplasmic reticulum membrane] <-> phosphatidylethanolamine (1-18:1, 2-16:1) [lipid particle]

63. phosphatidylethanolamine (1-16:0, 2-18:1) transport, ER membrane-lipid particle (r_3743)
   phosphatidylethanolamine (1-16:0, 2-18:1) [endoplasmic reticulum membrane] <-> phosphatidylethanolamine (1-16:0, 2-18:1) [lipid particle]

64. phosphatidylethanolamine (1-16:1, 2-18:1) transport, ER membrane-lipid particle (r_3744)
   phosphatidylethanolamine (1-16:1, 2-18:1) [endoplasmic reticulum membrane] <-> phosphatidylethanolamine (1-16:1, 2-18:1) [lipid particle]

65. phosphatidylethanolamine (1-18:0, 2-18:1) transport, ER membrane-lipid particle (r_3745)
   phosphatidylethanolamine (1-18:0, 2-18:1) [endoplasmic reticulum membrane] <-> phosphatidylethanolamine (1-18:0, 2-18:1) [lipid particle]

66. phosphatidylethanolamine (1-18:1, 2-18:1) transport, ER membrane-lipid particle (r_3746)
   phosphatidylethanolamine (1-18:1, 2-18:1) [endoplasmic reticulum membrane] <-> phosphatidylethanolamine (1-18:1, 2-18:1) [lipid particle]

67. 1-acylglycerophosphocholine (16:0) transport, ER membrane-lipid particle (r_3747)
   1-acylglycerophosphocholine (16:0) [endoplasmic reticulum membrane] <-> 1-acylglycerophosphocholine (16:0) [lipid particle]

68. 1-acylglycerophosphocholine (16:1) transport, ER membrane-lipid particle (r_3748)
   1-acylglycerophosphocholine (16:1) [endoplasmic reticulum membrane] <-> 1-acylglycerophosphocholine (16:1) [lipid particle]

69. 1-acylglycerophosphocholine (18:0) transport, ER membrane-lipid particle (r_3749)
   1-acylglycerophosphocholine (18:0) [endoplasmic reticulum membrane] <-> 1-acylglycerophosphocholine (18:0) [lipid particle]

70. 1-acylglycerophosphocholine (18:1) transport, ER membrane-lipid particle (r_3750)
   1-acylglycerophosphocholine (18:1) [endoplasmic reticulum membrane] <-> 1-acylglycerophosphocholine (18:1) [lipid particle]

71. 1-acylglycerophosphoethanolamine (16:0) transport, ER membrane-lipid particle (r_3751)
   1-acylglycerophosphoethanolamine (16:0) [endoplasmic reticulum membrane] <-> 1-acylglycerophosphoethanolamine (16:0) [lipid particle]

72. 1-acylglycerophosphoethanolamine (16:1) transport, ER membrane-lipid particle (r_3752)
   1-acylglycerophosphoethanolamine (16:1) [endoplasmic reticulum membrane] <-> 1-acylglycerophosphoethanolamine (16:1) [lipid particle]

73. 1-acylglycerophosphoethanolamine (18:0) transport, ER membrane-lipid particle (r_3753)
   1-acylglycerophosphoethanolamine (18:0) [endoplasmic reticulum membrane] <-> 1-acylglycerophosphoethanolamine (18:0) [lipid particle]

74. 1-acylglycerophosphoethanolamine (18:1) transport, ER membrane-lipid particle (r_3754)
   1-acylglycerophosphoethanolamine (18:1) [endoplasmic reticulum membrane] <-> 1-acylglycerophosphoethanolamine (18:1) [lipid particle]

75. phosphatidate (1-16:0, 2-18:1) transport, lipid particle-ER membrane (r_3755)
   phosphatidate (1-16:0, 2-18:1) [lipid particle] <-> phosphatidate (1-16:0, 2-18:1) [endoplasmic reticulum membrane]

76. phosphatidate (1-16:1, 2-18:1) transport, lipid particle-ER membrane (r_3756)
   phosphatidate (1-16:1, 2-18:1) [lipid particle] <-> phosphatidate (1-16:1, 2-18:1) [endoplasmic reticulum membrane]

77. phosphatidate (1-18:0, 2-18:1) transport, lipid particle-ER membrane (r_3757)
   phosphatidate (1-18:0, 2-18:1) [lipid particle] <-> phosphatidate (1-18:0, 2-18:1) [endoplasmic reticulum membrane]

78. phosphatidate (1-18:1, 2-18:1) transport, lipid particle-ER membrane (r_3758)
   phosphatidate (1-18:1, 2-18:1) [lipid particle] <-> phosphatidate (1-18:1, 2-18:1) [endoplasmic reticulum membrane]